Generic genome-scale metabolic model of Homo sapiens (WalhoutLab/eFPA): Acyl-CoA hydrolysis
Organism: Homo sapiens
64 reactions and 8 genes.

1. HMR_0154, EC 3.1.2.2
   H2O + propanoyl-CoA -> CoA + H+ + propanoate  (cytosol)
   Genes: ACOT7 or ACOT2 or ACOT9 or BAAT or ACOT4 or ACOT1 or ACOT6
   Evidence: PMID 11013297

2. HMR_0189, EC 3.1.2.2
   H2O + lauroyl-CoA -> CoA + H+ + lauric acid  (cytosol)
   Genes: ACOT7 or ACOT2 or BAAT or ACOT4 or ACOT1 or ACOT6

3. Palmitoyl Coenzyme A Hydrolase, EC 3.1.2.2
   H2O + tridecanoyl-CoA -> CoA + H+ + tridecylic acid  (cytosol)
   Genes: ACOT7 or ACOT2 or BAAT or ACOT4 or ACOT1 or ACOT6

4. HMR_0197, EC 3.1.2.2
   H2O + myristoyl-CoA -> CoA + H+ + myristic acid  (cytosol)
   Genes: ACOT7 or ACOT2 or BAAT or ACOT4 or ACOT1 or ACOT6

5. Palmitoyl Coenzyme A Hydrolase, EC 3.1.2.2
   (9E)-tetradecenoyl-CoA + H2O -> (9E)-tetradecenoic acid + CoA + H+  (cytosol)
   Genes: ACOT7 or ACOT2 or BAAT or ACOT4 or ACOT1 or ACOT6

6. Palmitoyl Coenzyme A Hydrolase, EC 3.1.2.2
   (7Z)-tetradecenoyl-CoA + H2O -> (7Z)-tetradecenoic acid + CoA + H+  (cytosol)
   Genes: ACOT7 or ACOT2 or BAAT or ACOT4 or ACOT1 or ACOT6

7. Palmitoyl Coenzyme A Hydrolase, EC 3.1.2.2
   5-tetradecenoyl-CoA + H2O -> CoA + H+ + physeteric acid  (cytosol)
   Genes: ACOT7 or ACOT2 or BAAT or ACOT4 or ACOT1 or ACOT6

8. Palmitoyl Coenzyme A Hydrolase, EC 3.1.2.2
   H2O + pentadecanoyl-CoA -> CoA + H+ + pentadecylic acid  (cytosol)
   Genes: ACOT7 or ACOT2 or BAAT or ACOT4 or ACOT1 or ACOT6

9. HMR_0223, EC 3.1.2.2
   H2O + palmitoyl-CoA -> CoA + H+ + palmitate  (cytosol)
   Genes: ACOT7 or ACOT2 or BAAT or ACOT4 or ACOT1 or ACOT6

10. HMR_0230, EC 3.1.2.2
   H2O + palmitoleoyl-CoA -> CoA + H+ + palmitolate  (cytosol)
   Genes: ACOT7 or ACOT2 or BAAT or ACOT4 or ACOT1 or ACOT6

11. Palmitoyl Coenzyme A Hydrolase, EC 3.1.2.2
   7-hexadecenoyl-CoA + H2O -> 7-palmitoleic acid + CoA + H+  (cytosol)
   Genes: ACOT7 or ACOT2 or BAAT or ACOT4 or ACOT1 or ACOT6

12. Palmitoyl Coenzyme A Hydrolase, EC 3.1.2.2
   H2O + heptadecanoyl-CoA -> CoA + H+ + margaric acid  (cytosol)
   Genes: ACOT7 or ACOT2 or BAAT or ACOT4 or ACOT1 or ACOT6

13. Palmitoyl Coenzyme A Hydrolase, EC 3.1.2.2
   (10Z)-heptadecenoyl-CoA + H2O -> (10Z)-heptadecenoic acid + CoA + H+  (cytosol)
   Genes: ACOT7 or ACOT2 or BAAT or ACOT4 or ACOT1 or ACOT6

14. Palmitoyl Coenzyme A Hydrolase, EC 3.1.2.2
   9-heptadecenoyl-CoA + H2O -> 9-heptadecylenic acid + CoA + H+  (cytosol)
   Genes: ACOT7 or ACOT2 or BAAT or ACOT4 or ACOT1 or ACOT6

15. HMR_0250, EC 3.1.2.2
   H2O + stearoyl-CoA -> CoA + H+ + stearate  (cytosol)
   Genes: ACOT7 or ACOT2 or BAAT or ACOT4 or ACOT1 or ACOT6
   Evidence: PMID 10092594, 9153233, 16103133, 16940157, 10578051

16. Palmitoyl Coenzyme A Hydrolase, EC 3.1.2.2
   (13Z)-octadecenoyl-CoA + H2O -> (13Z)-octadecenoic acid + CoA + H+  (cytosol)
   Genes: ACOT7 or ACOT2 or BAAT or ACOT4 or ACOT1 or ACOT6

17. Palmitoyl Coenzyme A Hydrolase, EC 3.1.2.2
   cis-vaccenoyl-CoA + H2O -> cis-vaccenic acid + CoA + H+  (cytosol)
   Genes: ACOT7 or ACOT2 or BAAT or ACOT4 or ACOT1 or ACOT6

18. HMR_0264, EC 3.1.2.2
   H2O + oleoyl-CoA -> CoA + H+ + oleate  (cytosol)
   Genes: ACOT7 or ACOT2 or BAAT or ACOT4 or ACOT1 or ACOT6

19. Palmitoyl Coenzyme A Hydrolase, EC 3.1.2.2
   (9E)-octadecenoyl-CoA + H2O -> CoA + elaidate + H+  (cytosol)
   Genes: ACOT7 or ACOT2 or BAAT or ACOT4 or ACOT1 or ACOT6

20. Palmitoyl Coenzyme A Hydrolase, EC 3.1.2.2
   (7Z)-octadecenoyl-CoA + H2O -> (7Z)-octadecenoic acid + CoA + H+  (cytosol)
   Genes: ACOT7 or ACOT2 or BAAT or ACOT4 or ACOT1 or ACOT6

21. Palmitoyl Coenzyme A Hydrolase, EC 3.1.2.2
   (6Z,9Z)-octadecadienoyl-CoA + H2O -> (6Z,9Z)-octadecadienoic acid + CoA + H+  (cytosol)
   Genes: ACOT7 or ACOT2 or BAAT or ACOT4 or ACOT1 or ACOT6

22. Palmitoyl Coenzyme A Hydrolase, EC 3.1.2.2
   H2O + nonadecanoyl-CoA -> CoA + H+ + nonadecylic acid  (cytosol)
   Genes: ACOT7 or ACOT2 or BAAT or ACOT4 or ACOT1 or ACOT6

23. HMR_0284, EC 3.1.2.2
   eicosanoyl-CoA + H2O -> CoA + eicosanoate + H+  (cytosol)
   Genes: ACOT7 or ACOT2 or BAAT or ACOT4 or ACOT1 or ACOT6
   Evidence: PMID 10092594, 9153233, 16103133, 16940157, 10578051

24. Palmitoyl Coenzyme A Hydrolase, EC 3.1.2.2
   (13Z)-eicosenoyl-CoA + H2O -> (13Z)-eicosenoic acid + CoA + H+  (cytosol)
   Genes: ACOT7 or ACOT2 or BAAT or ACOT4 or ACOT1 or ACOT6

25. HMR_0294, EC 3.1.2.2
   (11Z)-eicosenoyl-CoA + H2O -> cis-gondoic acid + CoA + H+  (cytosol)
   Genes: ACOT7 or ACOT2 or BAAT or ACOT4 or ACOT1 or ACOT6

26. Palmitoyl Coenzyme A Hydrolase, EC 3.1.2.2
   9-eicosenoyl-CoA + H2O -> 9-eicosenoic acid + CoA + H+  (cytosol)
   Genes: ACOT7 or ACOT2 or BAAT or ACOT4 or ACOT1 or ACOT6

27. Palmitoyl Coenzyme A Hydrolase, EC 3.1.2.2
   (8Z,11Z)-eicosadienoyl-CoA + H2O -> 8,11-eicosadienoic acid + CoA + H+  (cytosol)
   Genes: ACOT7 or ACOT2 or BAAT or ACOT4 or ACOT1 or ACOT6

28. Palmitoyl Coenzyme A Hydrolase, EC 3.1.2.2
   (5Z,8Z,11Z)-eicosatrienoyl-CoA + H2O -> CoA + H+ + mead acid  (cytosol)
   Genes: ACOT7 or ACOT2 or BAAT or ACOT4 or ACOT1 or ACOT6

29. Palmitoyl Coenzyme A Hydrolase, EC 3.1.2.2
   H2O + heneicosanoyl-CoA -> CoA + H+ + henicosanoic acid  (cytosol)
   Genes: ACOT7 or ACOT2 or BAAT or ACOT4 or ACOT1 or ACOT6

30. HMR_0314, EC 3.1.2.2
   docosanoyl-CoA + H2O -> behenic acid + CoA + H+  (cytosol)
   Genes: ACOT7 or ACOT2 or BAAT or ACOT4 or ACOT1 or ACOT6
   Evidence: PMID 10092594, 9153233, 16103133, 16940157, 10578051

31. HMR_0320, EC 3.1.2.2
   (13Z)-docosenoyl-CoA + H2O -> cis-erucic acid + CoA + H+  (cytosol)
   Genes: ACOT7 or ACOT2 or BAAT or ACOT4 or ACOT1 or ACOT6

32. Palmitoyl Coenzyme A Hydrolase, EC 3.1.2.2
   (11Z)-docosenoyl-CoA + H2O -> cis-cetoleic acid + CoA + H+  (cytosol)
   Genes: ACOT7 or ACOT2 or BAAT or ACOT4 or ACOT1 or ACOT6

33. Palmitoyl Coenzyme A Hydrolase, EC 3.1.2.2
   H2O + tricosanoyl-CoA -> CoA + H+ + tricosanoic acid  (cytosol)
   Genes: ACOT7 or ACOT2 or BAAT or ACOT4 or ACOT1 or ACOT6

34. HMR_0332, EC 3.1.2.2
   H2O + tetracosanoyl-CoA -> CoA + H+ + lignocerate  (cytosol)
   Genes: ACOT7 or ACOT2 or BAAT or ACOT4 or ACOT1 or ACOT6
   Evidence: PMID 10092594, 9153233, 16103133, 16940157, 10578051

35. HMR_0338, EC 3.1.2.2
   (15Z)-tetracosenoyl-CoA + H2O -> CoA + H+ + nervonic acid  (cytosol)
   Genes: ACOT7 or ACOT2 or BAAT or ACOT4 or ACOT1 or ACOT6

36. HMR_0342, EC 3.1.2.2
   H2O + hexacosanoyl-CoA -> cerotic acid + CoA + H+  (cytosol)
   Genes: ACOT7 or ACOT2 or BAAT or ACOT4 or ACOT1 or ACOT6

37. Palmitoyl Coenzyme A Hydrolase, EC 3.1.2.2
   H2O + hexacosenoyl-CoA -> CoA + H+ + ximenic acid  (cytosol)
   Genes: ACOT7 or ACOT2 or BAAT or ACOT4 or ACOT1 or ACOT6

38. HMR_0350, EC 3.1.2.2
   H2O + linolenoyl-CoA -> CoA + H+ + linolenate  (cytosol)
   Genes: ACOT7 or ACOT2 or BAAT or ACOT4 or ACOT1 or ACOT6

39. Palmitoyl Coenzyme A Hydrolase, EC 3.1.2.2
   (6Z,9Z,12Z,15Z)-octadecatetraenoyl-CoA + H2O -> CoA + H+ + stearidonic acid  (cytosol)
   Genes: ACOT7 or ACOT2 or BAAT or ACOT4 or ACOT1 or ACOT6

40. Palmitoyl Coenzyme A Hydrolase, EC 3.1.2.2
   (8Z,11Z,14Z,17Z)-eicosatetraenoyl-CoA + H2O -> CoA + H+ + omega-3-arachidonic acid  (cytosol)
   Genes: ACOT7 or ACOT2 or BAAT or ACOT4 or ACOT1 or ACOT6

41. Palmitoyl Coenzyme A Hydrolase, EC 3.1.2.2
   (5Z,8Z,11Z,14Z,17Z)-eicosapentaenoyl-CoA + H2O -> CoA + EPA + H+  (cytosol)
   Genes: ACOT7 or ACOT2 or BAAT or ACOT4 or ACOT1 or ACOT6

42. Palmitoyl Coenzyme A Hydrolase, EC 3.1.2.2
   (7Z,10Z,13Z,16Z,19Z)-docosapentaenoyl-CoA + H2O -> CoA + DPA + H+  (cytosol)
   Genes: ACOT7 or ACOT2 or BAAT or ACOT4 or ACOT1 or ACOT6

43. Palmitoyl Coenzyme A Hydrolase, EC 3.1.2.2
   (9Z,12Z,15Z,18Z,21Z)-tetracosapentaenoyl-CoA + H2O -> (9Z,12Z,15Z,18Z,21Z)-TPA + CoA + H+  (cytosol)
   Genes: ACOT7 or ACOT2 or BAAT or ACOT4 or ACOT1 or ACOT6

44. Palmitoyl Coenzyme A Hydrolase, EC 3.1.2.2
   (6Z,9Z,12Z,15Z,18Z,21Z)-tetracosahexaenoyl-CoA + H2O -> (6Z,9Z,12Z,15Z,18Z,21Z)-THA + CoA + H+  (cytosol)
   Genes: ACOT7 or ACOT2 or BAAT or ACOT4 or ACOT1 or ACOT6

45. Palmitoyl Coenzyme A Hydrolase, EC 3.1.2.2
   (4Z,7Z,10Z,13Z,16Z,19Z)-docosahexaenoyl-CoA + H2O -> CoA + DHA + H+  (cytosol)
   Genes: ACOT7 or ACOT2 or BAAT or ACOT4 or ACOT1 or ACOT6

46. Palmitoyl Coenzyme A Hydrolase, EC 3.1.2.2
   (11Z,14Z,17Z)-eicosatrienoyl-CoA + H2O -> (11Z,14Z,17Z)-eicosatrienoic acid + CoA + H+  (cytosol)
   Genes: ACOT7 or ACOT2 or BAAT or ACOT4 or ACOT1 or ACOT6

47. Palmitoyl Coenzyme A Hydrolase, EC 3.1.2.2
   13,16,19-docosatrienoyl-CoA + H2O -> 13,16,19-docosatrienoic acid + CoA + H+  (cytosol)
   Genes: ACOT7 or ACOT2 or BAAT or ACOT4 or ACOT1 or ACOT6

48. Palmitoyl Coenzyme A Hydrolase, EC 3.1.2.2
   10,13,16,19-docosatetraenoyl-CoA + H2O -> 10,13,16,19-docosatetraenoic acid + CoA + H+  (cytosol)
   Genes: ACOT7 or ACOT2 or BAAT or ACOT4 or ACOT1 or ACOT6

49. Palmitoyl Coenzyme A Hydrolase, EC 3.1.2.2
   12,15,18,21-tetracosatetraenoyl-CoA + H2O -> 12,15,18,21-tetracosatetraenoic acid + CoA + H+  (cytosol)
   Genes: ACOT7 or ACOT2 or BAAT or ACOT4 or ACOT1 or ACOT6

50. HMR_0398, EC 3.1.2.2
   H2O + linoleoyl-CoA -> CoA + H+ + linoleate  (cytosol)
   Genes: ACOT7 or ACOT2 or BAAT or ACOT4 or ACOT1 or ACOT6

51. HMR_0402, EC 3.1.2.2
   gamma-linolenoyl-CoA + H2O -> CoA + gamma-linolenate + H+  (cytosol)
   Genes: ACOT7 or ACOT2 or BAAT or ACOT4 or ACOT1 or ACOT6

52. Palmitoyl Coenzyme A Hydrolase, EC 3.1.2.2
   dihomo-gamma-linolenoyl-CoA + H2O -> CoA + dihomo-gamma-linolenate + H+  (cytosol)
   Genes: ACOT7 or ACOT2 or BAAT or ACOT4 or ACOT1 or ACOT6

53. Palmitoyl Coenzyme A Hydrolase, EC 3.1.2.2
   arachidonyl-CoA + H2O -> arachidonate + CoA + H+  (cytosol)
   Genes: ACOT7 or ACOT2 or BAAT or ACOT4 or ACOT1 or ACOT6

54. Palmitoyl Coenzyme A Hydrolase, EC 3.1.2.2
   (7Z,10Z,13Z,16Z)-docosatetraenoyl-CoA + H2O -> adrenic acid + CoA + H+  (cytosol)
   Genes: ACOT7 or ACOT2 or BAAT or ACOT4 or ACOT1 or ACOT6

55. Palmitoyl Coenzyme A Hydrolase, EC 3.1.2.2
   (9Z,12Z,15Z,18Z)-tetracosatetraenoyl-CoA + H2O -> (9Z,12Z,15Z,18Z)-TTA + CoA + H+  (cytosol)
   Genes: ACOT7 or ACOT2 or BAAT or ACOT4 or ACOT1 or ACOT6

56. Palmitoyl Coenzyme A Hydrolase, EC 3.1.2.2
   (6Z,9Z,12Z,15Z,18Z)-tetracosapentaenoyl-CoA + H2O -> (6Z,9Z,12Z,15Z,18Z)-TPA + CoA + H+  (cytosol)
   Genes: ACOT7 or ACOT2 or BAAT or ACOT4 or ACOT1 or ACOT6

57. Palmitoyl Coenzyme A Hydrolase, EC 3.1.2.2
   (4Z,7Z,10Z,13Z,16Z)-docosapentaenoyl-CoA + H2O -> (4Z,7Z,10Z,13Z,16Z)-DPA + CoA + H+  (cytosol)
   Genes: ACOT7 or ACOT2 or BAAT or ACOT4 or ACOT1 or ACOT6

58. Palmitoyl Coenzyme A Hydrolase, EC 3.1.2.2
   (11Z,14Z)-eicosadienoyl-CoA + H2O -> (11Z,14Z)-eicosadienoic acid + CoA + H+  (cytosol)
   Genes: ACOT7 or ACOT2 or BAAT or ACOT4 or ACOT1 or ACOT6

59. Palmitoyl Coenzyme A Hydrolase, EC 3.1.2.2
   (13Z,16Z)-docosadienoyl-CoA + H2O -> (13Z,16Z)-docosadienoic acid + CoA + H+  (cytosol)
   Genes: ACOT7 or ACOT2 or BAAT or ACOT4 or ACOT1 or ACOT6

60. Palmitoyl Coenzyme A Hydrolase, EC 3.1.2.2
   10,13,16-docosatrienoyl-CoA + H2O -> 10,13,16-docosatriynoic acid + CoA + H+  (cytosol)
   Genes: ACOT7 or ACOT2 or BAAT or ACOT4 or ACOT1 or ACOT6

61. HMR_3009, EC 3.1.2.2
   H2O + propanoyl-CoA -> CoA + H+ + propanoate  (peroxisome)
   Genes: ACOT7 or ACOT2 or BAAT or ACOT4 or ACOT1 or ACOT6
   Evidence: PMID 11013297

62. Choloyl Coenzyme A Hydrolase, EC 3.1.2.27
   acetyl-CoA + H2O -> acetate + CoA + H+  (peroxisome)
   Genes: ACOT8
   Evidence: PMID 10092594, 16756494

63. HMR_3476
   formyl-CoA + H2O -> CoA + formate + H+  (peroxisome)
   Evidence: PMID 9166898

64. HMR_3477
   formyl-CoA + H2O -> CoA + formate + H+  (cytosol)
   Evidence: PMID 9166898

Genes: ACOT7, ACOT2, ACOT9, BAAT, ACOT4, ACOT1, ACOT6, ACOT8